Cardiolipin Biosynthesis CL(13:0/i-17:0/i-19:0/i-19:0) (SMP0198380)

Organism: Homo sapiens
Category: Metabolic

Reactions among these elements
1. Dihydroxyacetone phosphate + NADH => Glycerol 3-phosphate + NAD; catalysed by Glycerol-3-phosphate dehydrogenase [NAD(+)], cytoplasmic (GPD1)

Proteins
Glycerol-3-phosphate dehydrogenase [NAD(+)], cytoplasmic (GPD1, P21695); 1-Acyl-sn-glycerol-3-phosphate acyltransferase epsilon (AGPAT5, Q9NUQ2); Phosphatidate cytidylyltransferase 2 (CDS2, O95674); CDP-diacylglycerol--glycerol-3-phosphate 3-phosphatidyltransferase, mitochondrial (PGS1, Q32NB8); Phosphatidylglycerophosphatase and protein-tyrosine phosphatase 1 (PTPMT1, Q8WUK0); Cardiolipin synthase (CRLS1, Q9UJA2); Glycerol-3-phosphate acyltransferase

Genes in the diagram
GPAM

Metabolites
CDP-DG(i-19:0/i-19:0); Coenzyme A; Cytidine monophosphate; Cytidine triphosphate; Dihydroxyacetone phosphate; Glycerol 3-phosphate; Hydrogen Ion; Isoheptadecanoyl-CoA; NAD; NADH; PG(16:0/16:0); Phosphate; Pyrophosphate; Tridecanoyl-CoA; Water

Summary
Cardiolipin (CL) is an important component of the inner mitochondrial membrane where it constitutes about 20% of the total lipid composition. It is essential for the optimal function of numerous enzymes that are involved in mitochondrial energy metabolism (Wikipedia). Cardiolipin biosynthesis occurs mainly in the mitochondria, but there also exists an alternative synthesis route for CDP-diacylglycerol that takes place in the endoplasmic reticulum. This second route may supplement this pathway. All membrane-localized enzymes are coloured dark green in the image. First, dihydroxyacetone phosphate (or glycerone phosphate) from glycolysis is used by the cytosolic enzyme glycerol-3-phosphate dehydrogenase [NAD(+)] to synthesize sn-glycerol 3-phosphate. Second, the mitochondrial outer membrane enzyme glycerol-3-phosphate acyltransferase esterifies an acyl-group to the sn-1 position of sn-glycerol 3-phosphate to form 1-acyl-sn-glycerol 3-phosphate (lysophosphatidic acid or LPA). Third, the enzyme 1-acyl-sn-glycerol-3-phosphate acyltransferase converts LPA into phosphatidic acid (PA or 1,2-diacyl-sn-glycerol 3-phosphate) by esterifying an acyl-group to the sn-2 position of the glycerol backbone. PA is then transferred to the inner mitochondrial membrane to continue cardiolipin synthesis. Fourth, magnesium-dependent phosphatidate cytidylyltransferase catalyzes the conversion of PA into CDP-diacylglycerol. Fifth, CDP-diacylglycerol--glycerol-3-phosphate 3-phosphatidyltransferase synthesizes phosphatidylglycerophosphate (PGP). Sixth, phosphatidylglycerophosphatase and protein-tyrosine phosphatase dephosphorylates PGP to form phosphatidylglycerol (PG). Last, cardiolipin synthase catalyzes the synthesis of cardiolipin by transferring a phosphatidyl group from a second CDP-diacylglycerol to PG. It requires a divalent metal cation cofactor.

References
PMID 16678169, PMID 21173190, PMID 22409430, PMID 16460752, PMID 24549054, PMID 7772607, PMID 14702039, PMID 17974005